Path2Models BMID000000141158: genome-scale metabolic model of Lactobacillus gasseri (strain ATCC 33323 / DSM 20243)
Generated automatically from KEGG and MetaCyc with the SuBliMinaL Toolbox for the Path2Models project (PMID 24180668). The file also holds 1098 placeholder transport steps without genes, one for each metabolite, which are not listed.

The model has 980 reactions, 2136 metabolites and 697 genes. Metabolites by compartment: intracellular 1052, extracellular 1051, biomass 33.
The model assigns no subsystems; reactions are grouped by the KEGG pathway of their KEGG reaction, so a group may be only a fragment of its pathway. Arrows are two-way because the pipeline did not curate directions.

Subsystems (reactions, genes):
- Reactions with no subsystem: 399, 208
- Purine metabolism: 77, 89
- Pyrimidine metabolism: 71, 70
- Glycolysis / Gluconeogenesis: 41, 58
- Amino sugar and nucleotide sugar metabolism: 32, 51
- Galactose metabolism: 30, 40
- Pyruvate metabolism: 28, 28
- Aminoacyl-tRNA biosynthesis: 26, 49
- One carbon pool by folate: 25, 13
- Starch and sucrose metabolism: 22, 24
- Methane metabolism: 19, 36
- Pentose phosphate pathway: 19, 30
- Fructose and mannose metabolism: 19, 29
- Alanine, aspartate and glutamate metabolism: 19, 34
- Carbon fixation in photosynthetic organisms: 16, 23
- Glyoxylate and dicarboxylate metabolism: 16, 13
- Nicotinate and nicotinamide metabolism: 16, 17
- Carbon fixation pathways in prokaryotes: 15, 20
- Terpenoid backbone biosynthesis: 15, 21
- Glycine, serine and threonine metabolism: 14, 29
- Butanoate metabolism: 14, 7
- Peptidoglycan biosynthesis: 14, 22
- Glycerophospholipid metabolism: 14, 20
- Fatty acid biosynthesis: 13, 2
- Arginine and proline metabolism: 13, 17
- Cysteine and methionine metabolism: 13, 17
- Pantothenate and CoA biosynthesis: 12, 10
- Citrate cycle (TCA cycle): 11, 9
- Folate biosynthesis: 11, 8
- Vitamin B6 metabolism: 10, 4
- Tyrosine metabolism: 9, 5
- Cyanoamino acid metabolism: 8, 14
- Glycerolipid metabolism: 8, 16
- Ubiquinone and other terpenoid-quinone biosynthesis: 7, 2
- Lysine biosynthesis: 7, 13
- Glutathione metabolism: 6, 10
- Streptomycin biosynthesis: 6, 10
- Thiamine metabolism: 6, 7
- Propanoate metabolism: 5, 7
- D-Glutamine and D-glutamate metabolism: 5, 14
- Fatty acid degradation: 4, 4
- Valine, leucine and isoleucine degradation: 4, 2
- Tryptophan metabolism: 4, 3
- Selenocompound metabolism: 4, 4
- Polyketide sugar unit biosynthesis: 4, 8
- Tropane, piperidine and pyridine alkaloid biosynthesis: 4, 2
- Synthesis and degradation of ketone bodies: 3, 2
- Lysine degradation: 3, 4
- Benzoate degradation: 3, 4
- Nitrogen metabolism: 3, 4
- Phenylalanine metabolism: 3, 3
- D-Alanine metabolism: 3, 8
- Polycyclic aromatic hydrocarbon degradation: 3, 1
- Chloroalkane and chloroalkene degradation: 3, 2
- Riboflavin metabolism: 3, 2
- Porphyrin and chlorophyll metabolism: 3, 3
- Pentose and glucuronate interconversions: 2, 4
- Biosynthesis of unsaturated fatty acids: 2, 1
- Dioxin degradation: 2, 3
- Xylene degradation: 2, 3
- Taurine and hypotaurine metabolism: 2, 6
- Naphthalene degradation: 2, 1
- Aminobenzoate degradation: 2, 2
- Biotin metabolism: 2, 1
- Primary bile acid biosynthesis: 2, 1
- Phenylpropanoid biosynthesis: 2, 1
- Phenylalanine, tyrosine and tryptophan biosynthesis: 2, 1
- Inositol phosphate metabolism: 1, 2
- Fatty acid elongation: 1, 1
- Butirosin and neomycin biosynthesis: 1, 1
- Biosynthesis of vancomycin group antibiotics: 1, 2
- Zeatin biosynthesis: 1, 1
- Penicillin and cephalosporin biosynthesis: 1, 1
- Bisphenol degradation: 1, 1
- Histidine metabolism: 1, 1
- Novobiocin biosynthesis: 1, 0
- Isoquinoline alkaloid biosynthesis: 1, 0
- Styrene degradation: 1, 1
- Sesquiterpenoid and triterpenoid biosynthesis: 1, 0
- Insect hormone biosynthesis: 1, 0
- Valine, leucine and isoleucine biosynthesis: 1, 0
- Glucosinolate biosynthesis: 1, 0

Biomass reaction BIOMASS_REACTION: glycine + L-tyrosine zwitterion + L-aspartate(1-) + L-lysinium(1+) + L-threonine zwitterion + L-isoleucine zwitterion + L-leucine zwitterion + L-valine zwitterion + L-argininium(1+) + L-asparagine zwitterion + glutamate(1-) + L-glutamine zwitterion + L-proline + L-histidine zwitterion + L-alanine zwitterion + L-serine + L-cysteine zwitterion + L-methionine zwitterion + L-phenylalanine + L-tryptophan zwitterion + AMP + GMP(3-) + CMP + UMP(2-) + dAMP + dGMP(2-) + dCMP(2-) + dTMP + glycogen + ATP => ADP + phosphate + biomass